Valine, leucine and isoleucine degradation in [Eubacterium] sp. CAG:180 (metagenomic species pangenome msp_0271)
Subsystem of Gut microbiome atlas model msp_0271, a genome-scale metabolic model of [Eubacterium] sp. CAG:180 (metagenomic species pangenome msp_0271). It holds 6 reactions.
The model file names no subsystems; reactions are grouped by the subsystem or pathway that their identifiers have in BiGG, VMH, KEGG or MetaCyc, so a group may be only a fragment of its pathway.

reaction | equation | compartment | EC | gene rule | PMID
rxn00806: L-Leucine:2-oxoglutarate aminotransferase | 2-Oxoglutarate + L-Leucine <-> L-Glutamate + 4MOP | cytosol | 2.6.1.42, 2.6.1.6, 2.6.1.67 | - | -
rxn00903: L-Valine:2-oxoglutarate aminotransferase | 2-Oxoglutarate + L-Valine <-> L-Glutamate + 3-Methyl-2-oxobutanoate | cytosol | 2.6.1.42, 2.6.1.6 | - | -
rxn01575: L-Isoleucine:2-oxoglutarate aminotransferase | 2-Oxoglutarate + L-Isoleucine <-> L-Glutamate + 3MOP | cytosol | 2.6.1.42 | - | -
rxn01925: 2-methylpropanoyl-CoA:enzyme N6-(dihydrolipoyl)lysine | Dihydrolipoamide + Isobutyryl-CoA <-> CoA + S-(2-Methylpropionyl)-dihydrolipoamide | cytosol | 2.3.1.168 | - | -
rxn06335: (S)-2-methylbutanoyl-CoA:enzyme N6-(dihydrolipoyl)lysine | Dihydrolipoamide + 2-Methylbutyryl-CoA <-> CoA + S-(2-Methylbutanoyl)-dihydrolipoamide-E | cytosol | 2.3.1.168 | - | -
rxn06586: 3-methylbutanoyl-CoA:enzyme N6-(dihydrolipoyl)lysine | Dihydrolipoamide + Isovaleryl-CoA <-> CoA + S-(3-Methylbutanoyl)-dihydrolipoamide-E | cytosol | 2.3.1.168 | - | -